One subsystem of AAA027J17_SEED_model (joshamilton/Hamilton_acI_2017), a genome-scale metabolic model of an organism or community that the file does not name: 3 reactions and 3 genes.
The model file names no subsystems; reactions are grouped by the subsystem or pathway that their identifiers have in BiGG, VMH, KEGG or MetaCyc, so a group may be only a fragment of its pathway.

1. (S)-4-Amino-5-oxopentanoate 4,5-aminomutase, EC 5.4.3.8
   5-Aminolevulinate <=> L-Glutamate1-semialdehyde  (cytosol_0)
   Genes: AAA027J17_CDS_1058

2. Heme O synthase, EC 2.5.1.-
   Heme + H2O + Farnesyldiphosphate <=> PPi + hemeO  (cytosol_0)
   Genes: AAA027J17_CDS_1872

3. L-Glutamate:tRNA(Glu) ligase (AMP-forming), EC 6.1.1.24
   H+ + ATP + tRNA-Glu + L-Glutamate => AMP + L-Glutamyl-tRNA-Glu + PPi  (cytosol_0)
   Genes: AAA027J17_CDS_1834

Subsystem: Porphyrin and chlorophyll metabolism